biomass (sysbiolux/ISB705MetabolicNetworkModeling): Transport, peroxisomal
Organism: Homo sapiens
47 reactions and 7 genes.

1. Fatty Acid Intracellular Transport (ARACHDCOAtx)
   Arachidonyl-CoA [cytosol] <=> Arachidonyl-CoA [peroxisome]

2. Fatty Acid Intracellular Transport (C226COAtx)
   Cervonyl Coenzyme A [cytosol] <=> Cervonyl Coenzyme A [peroxisome]

3. Fatty Acid Intracellular Transport (CLPNDCOAtx)
   Clupanodonyl CoA [cytosol] <=> Clupanodonyl CoA [peroxisome]

4. CO2 Peroxisomal Transport (CO2tp)
   CO2 [cytosol] <=> CO2 [peroxisome]

5. "Transport of Coenzyme A, Peroxisome" (COAtp)
   CoA [cytosol] <=> CoA [peroxisome]

6. "Carnitine-Propcarnitine Carrier, Peroxisomal" (CRNCAR3tp)
   L-Carnitine [cytosol] + Propionylcarnitine [peroxisome] => L-Carnitine [peroxisome] + Propionylcarnitine [cytosol]

7. Reversible Transport of L-Carnitine in Peroxisome (CRNrtx)
   L-Carnitine [cytosol] <=> L-Carnitine [peroxisome]

8. Fatty Acid Intracellular Transport (DCSPTN1COAtx)
   "Docosa-4,7,10,13,16-pentaenoyl CoA" [cytosol] <=> "Docosa-4,7,10,13,16-pentaenoyl CoA" [peroxisome]

9. Bile Acid Intracellular Transport (DGCHOLtx)
   Chenodeoxycholic acid glycine conjugate [peroxisome] <=> Chenodeoxycholic acid glycine conjugate [cytosol]

10. "Transport of FADH2, Peroxisomal" (FADH2tx)
   FADH [cytosol] <=> FADH [peroxisome]

11. "Transport of FAD, Peroxisomal" (FADtx)
   FAD [cytosol] <=> FAD [peroxisome]

12. "H2O Transport, Peroxisomal" (H2Otp)
   H2O [cytosol] <=> H2O [peroxisome]

13. Hydroxymethylglutaryl Coenzyme A Reversible Peroxisomal Transport (HMGCOAtx)
   3-Hydroxy-3-methylglutaryl-CoA [cytosol] <=> 3-Hydroxy-3-methylglutaryl-CoA [peroxisome]

14. Sodium Transport via Diffusion (Perioxisome) (NAtx)
   Sodium [cytosol] <=> Sodium [peroxisome]

15. "Transport of Ammonium ion, Peroxisomal " (NH4tp)
   Ammonia [cytosol] <=> Ammonia [peroxisome]

16. "Transport of Oxygen, Peroxisomal" (O2tp)
   Oxygen [cytosol] <=> Oxygen [peroxisome]

17. Fatty Acid Intracellular Transport (OCCOAtx)
   Octanoyl-CoA [cytosol] <=> Octanoyl-CoA [peroxisome]

18. "Diphosphate Transporter, Peroxisome" (PPItx)
   Pyrophosphate [cytosol] <=> Pyrophosphate [peroxisome]

19. "Transport of Sarcosine, Peroxisomal" (SARCStp)
   Sarcosine [cytosol] => Sarcosine [peroxisome]

20. Neurotransmitter:Sodium Symporter (Nss) Tcdb:2.A.22.3.3 (r0934)
   Taurine [cytosol] => Taurine [peroxisome]
   Genes: SLC6A6

21. Mct 1 Transport Reaction (r0954)
   Mevalonic acid [cytosol] <=> Mevalonic acid [peroxisome]
   Genes: SLC16A1

22. Postulated Transport Reaction (r1019)
   Chenodeoxycholoyl-CoA [peroxisome] <=> Chenodeoxycholoyl-CoA [cytosol]

23. Mitochondrial Carrier (Mc) Tcdb:2.A.29.7.2 (r1147)
   Oxoglutaric acid [cytosol] + Isocitric acid [mitochondrion] <=> Oxoglutaric acid [mitochondrion] + Isocitric acid [cytosol]
   Genes: SLC25A1

24. Active Transport (r1148)
   Oxoglutaric acid [cytosol] + Isocitric acid [peroxisome] <=> Isocitric acid [cytosol] + Oxoglutaric acid [peroxisome]

25. "Akg Transporter, Peroxisome" (AKGtp)
   Oxoglutaric acid [cytosol] <=> Oxoglutaric acid [peroxisome]

26. Postulated Transport Reaction (r1292)
   Propionyl-CoA [cytosol] <=> Propionyl-CoA [peroxisome]

27. ATP-Binding Cassette (ABC) Tcdb:3.A.1.203.3 (r2497)
   H2O [cytosol] + ATP [cytosol] + Arachidonic acid [cytosol] => Hydrogen Ion [cytosol] + ADP [cytosol] + Phosphate [cytosol] + Arachidonic acid [peroxisome]
   Genes: ABCD1

28. Major Facilitator (Mfs) Tcdb:2.A.1.13.1 (r2516)
   Hydrogen Ion [peroxisome] + L-Lactic acid [peroxisome] <=> Hydrogen Ion [cytosol] + L-Lactic acid [cytosol]
   Genes: SLC16A1

29. ATP-Binding Cassette (ABC) Tcdb:3.A.1.203.1 (r2517)
   H2O [cytosol] + ATP [cytosol] + "3a,7a,12a-Trihydroxy-5b-cholestanoic acid" [cytosol] => Hydrogen Ion [cytosol] + ADP [cytosol] + Phosphate [cytosol] + "3a,7a,12a-Trihydroxy-5b-cholestanoic acid" [peroxisome]
   Genes: ABCD3

30. HMR 1623 (HMR_1623), EC 1.1.1.270
   "3a,7a,12a-Trihydroxy-5b-cholestanoic acid" [cytosol] <=> "3a,7a,12a-Trihydroxy-5b-cholestanoic acid" [peroxisome]

31. Transport of Acetylcarnitine from Peroxisomes to Cytosol (C2tcx)
   L-Acetylcarnitine [peroxisome] <=> L-Acetylcarnitine [cytosol]
   Genes: SLC25A20

32. Transport of Docosapentenoylcoa into Peroxisomes. (DCSPTN1COAtxc)
   H2O [cytosol] + ATP [cytosol] + "Docosa-4,7,10,13,16-pentaenoyl CoA" [cytosol] => Hydrogen Ion [cytosol] + ADP [cytosol] + Phosphate [cytosol] + "Docosa-4,7,10,13,16-pentaenoyl CoA" [peroxisome]
   Genes: ABCD1 and ABCD2

33. Transport Reaction for Malate (MAL_Ltx)
   L-Malic acid [peroxisome] <=> L-Malic acid [cytosol]

34. "Transport of Hexanoate, Peroxisome" (HXCOAtx)
   Hexanoyl-CoA [peroxisome] <=> Hexanoyl-CoA [cytosol]

35. HMR 1104 (HMR_1104)
   Leukotriene B4 [cytosol] <=> Leukotriene B4 [peroxisome]

36. HMR 1283 (HMR_1283)
   "10,11-Dihydro-12-Epi-Leukotriene B4" [cytosol] <=> "10,11-Dihydro-12-Epi-Leukotriene B4" [peroxisome]

37. HMR 3106 (HMR_3106)
   Acetyl-CoA [cytosol] <=> Acetyl-CoA [peroxisome]

38. HMR 3867 (HMR_3867), EC 3.1.1.13
   Formaldehyde [cytosol] <=> Formaldehyde [peroxisome]

39. Oxaloacetate transport, glycosomal (HMR_9680)
   Oxalacetic acid [peroxisome] <=> Oxalacetic acid [cytosol]

40. "D-Aspartate Transport, Peroxisomal" (ASPDxt)
   D-Aspartate [peroxisome] <=> D-Aspartate [cytosol]

41. Formyl Coenzyme A Transport (FORMCOAtx)
   Formyl-CoA [peroxisome] <=> Formyl-CoA [cytosol]

42. Fatty Acid Intracellular Transport (LGNCCOAtx)
   Tetracosanoyl-CoA [cytosol] <=> Tetracosanoyl-CoA [peroxisome]

43. "Transport of Pristanoyl Coenzyme A, Peroxisomal" (PRISTCOAtx)
   Pristanoyl Coenzyme A [peroxisome] <=> Pristanoyl Coenzyme A [cytosol]

44. "Transport of Pristanic Acid, Peroxisomal" (PRISTtx)
   Pristanic acid [peroxisome] <=> Pristanic acid [cytosol]

45. "Succinate Transporter, Peroxisome" (SUCCtp)
   Succinic acid [cytosol] <=> Succinic acid [peroxisome]

46. Transport of Lignocericyl Coenzyme A from Cytosol to Peroxisome. (LGNCCOAtcx)
   H2O [cytosol] + ATP [cytosol] + Tetracosanoyl-CoA [cytosol] => Hydrogen Ion [cytosol] + ADP [cytosol] + Phosphate [cytosol] + Tetracosanoyl-CoA [peroxisome]
   Genes: ABCD1 and ABCD2

47. Transport of Phytanoylcoa from Cytosol to Peroxisomes. (SCP21cx)
   H2O [cytosol] + ATP [cytosol] + Phytanoyl Coenzyme A [cytosol] => Hydrogen Ion [cytosol] + ADP [cytosol] + Phosphate [cytosol] + Phytanoyl Coenzyme A [peroxisome]
   Genes: ABCD3